One subsystem of KBase model GCF_000091325.1, a genome-scale metabolic model of Shewanella violacea DSS12: 5 reactions and 3 genes.
The model file names no subsystems; reactions are grouped by the subsystem or pathway that their identifiers have in BiGG, VMH, KEGG or MetaCyc, so a group may be only a fragment of its pathway.

1. ATP:4-amino-5-hydroxymethyl-2-methylpyrimidine 5-phosphotransferase, EC 2.7.1.49
   ATP + Toxopyrimidine <-> ADP + H+ + 4-Amino-5-phosphomethyl-2-methylpyrimidine  (cytosol)
   Genes: SVI_RS11270

2. ATP:4-amino-2-methyl-5-phosphomethylpyrimidine phosphotransferase, EC 2.7.4.7
   ATP + H+ + 4-Amino-5-phosphomethyl-2-methylpyrimidine <-> ADP + 4-Amino-2-methyl-5-diphosphomethylpyrimidine  (cytosol)
   Genes: SVI_RS11270

3. 2-methyl-4-amino-5-hydroxymethylpyrimidine-diphosphate:4-methyl-5-(2-phosphoethyl)-thiazole 2-methyl-4-aminopyridine-5-methenyltransferase, EC 2.5.1.3
   4-Methyl-5--2-phosphoethyl-thiazole + 4-Amino-2-methyl-5-diphosphomethylpyrimidine <-> PPi + Thiamine phosphate  (cytosol)
   Genes: SVI_RS11270

4. ATP:thiamin-phosphate phosphotransferase, EC 2.7.4.16
   ATP + H+ + Thiamine phosphate <-> ADP + TPP  (cytosol)
   Genes: SVI_RS15085

5. 1-Deoxy-D-xylulose-5-phosphate pyruvate-lyase (carboxylating), EC 2.2.1.7
   Pyruvate + H+ + Glyceraldehyde3-phosphate -> CO2 + 1-deoxy-D-xylulose5-phosphate  (cytosol)
   Genes: SVI_RS05240

Genes: SVI_RS11270, SVI_RS05240, SVI_RS15085

Subsystem: Thiamine metabolism